Vitamin B6 metabolism in Achromobacter
Subsystem of Bordetella_SEED_model (cristalzucsd/Achromobacter_xylosoxidans), a genome-scale metabolic model of Achromobacter. It holds 13 reactions and 14 genes.
The model file names no subsystems; reactions are grouped by the subsystem or pathway that their identifiers have in BiGG, VMH, KEGG or MetaCyc, so a group may be only a fragment of its pathway.

- H2O + NAD + D-Erythrose4-phosphate → 2 H+ + NADH + 4-Phosphoerythronate in the cytosol_0. D erythrose 4 phosphate NAD plus oxidoreductase (EC 1.2.1.72), encoded by fig or 222.273.peg.4913. PROTEIN_ASSOCIATION:fig|222.273.peg.4913
- NAD + 4-(Phosphonooxy)-threonine ⇌ H+ + NADH + 2-Amino-3-oxo-4-phosphonooxybutyrate in the cytosol_0. NAD dependent threonine 4 phosphate dehydrogenase (EC 1.1.1.262), encoded by (fig or 222.273.peg.2712 or fig or 222.273.peg.2713 or fig or 222.273.peg.2711 or fig or 222.273.peg.1681 or fig or 222.273.peg.4588) or (fig or 222.273.peg.4588 or fig or 222.273.peg.1681 or fig or 222.273.peg.2711 or fig or 222.273.peg.2713 or fig or 222.273.peg.2712). PROTEIN_ASSOCIATION:((fig|222.273.peg.2712 or fig|222.273.peg.2713 or fig|222.273.peg.2711 or fig|222.273.peg.1681 or fig|222.273.peg.4588) or (fig|222.273.peg.4588 or fig|222.273.peg.1681 or fig|222.273.peg.2711 or fig|222.273.peg.2713 or fig|222.273.peg.2712))
- H+ + 2-Amino-3-oxo-4-phosphonooxybutyrate → CO2 + 3-Amino-2-oxopropyl phosphate in the cytosol_0. R07406, encoded by fig or 222.273.peg.1681 or fig or 222.273.peg.4588 or fig or 222.273.peg.2712 or fig or 222.273.peg.2713 or fig or 222.273.peg.2711. PROTEIN_ASSOCIATION:(fig|222.273.peg.1681 or fig|222.273.peg.4588 or fig|222.273.peg.2712 or fig|222.273.peg.2713 or fig|222.273.peg.2711)
- 1-deoxy-D-xylulose5-phosphate + 3-Amino-2-oxopropyl phosphate → H+ + Phosphate + 2 H2O + Pyridoxine phosphate in the cytosol_0. pyridoxine 5 phosphate synthase (EC 2.6.99.2), encoded by fig or 222.273.peg.4624. PROTEIN_ASSOCIATION:fig|222.273.peg.4624
- ATP + Pyridoxol ⇌ H+ + ADP + Pyridoxine phosphate in the cytosol_0. ATP pyridoxine 5 phosphotransferase (EC 2.7.1.-, 2.7.1.35), encoded by fig or 222.273.peg.4161 or fig or 222.273.peg.2133. PROTEIN_ASSOCIATION:(fig|222.273.peg.4161 or fig|222.273.peg.2133)
- Pyridoxine phosphate + O2 → H2O2 + Pyridoxal phosphate in the cytosol_0. Pyridoxine 5 phosphate oxygen oxidoreductase (EC 1.4.3.5), encoded by fig or 222.273.peg.1021. PROTEIN_ASSOCIATION:fig|222.273.peg.1021
- ATP + Pyridoxal ⇌ H+ + ADP + Pyridoxal phosphate in the cytosol_0. ATP pyridoxal 5 phosphotransferase (EC 2.7.1.35), encoded by fig or 222.273.peg.4161 or fig or 222.273.peg.2133. PROTEIN_ASSOCIATION:(fig|222.273.peg.4161 or fig|222.273.peg.2133)
- H+ + 3-Hydroxy-2-methylpyridine-4,5-dicarboxylate ⇌ CO2 + 3-Hydroxy-2-methylpyridine-5-carboxylate in the cytosol_0. 3 Hydroxy 2 methylpyridine 4 5 dicarboxylate 4 carboxy lyase (EC 4.1.1.51), encoded by fig or 222.273.peg.4539. PROTEIN_ASSOCIATION:fig|222.273.peg.4539
- H2O + 4-(Phosphonooxy)-threonine → Phosphate + 4-Hydroxy-L-threonine in the cytosol_0. O Phospho 4 hydroxy L threonine phospho lyase adding water (EC 4.2.3.1), encoded by fig or 222.273.peg.1737. PROTEIN_ASSOCIATION:fig|222.273.peg.1737
- ATP + PM ⇌ H+ + ADP + Pyridoxamine phosphate in the cytosol_0. ATP pyridoxal 5 phosphotransferase (EC 2.7.1.35), encoded by fig or 222.273.peg.4161 or fig or 222.273.peg.2133. PROTEIN_ASSOCIATION:(fig|222.273.peg.4161 or fig|222.273.peg.2133)
- H2O + O2 + Pyridoxamine phosphate → NH3 + H2O2 + Pyridoxal phosphate in the cytosol_0. Pyridoxamine 5 phosphate oxygen oxidoreductase deaminating (EC 1.4.3.5), encoded by fig or 222.273.peg.1021. PROTEIN_ASSOCIATION:fig|222.273.peg.1021
- 2-Oxoglutarate + 4-(Phosphonooxy)-threonine ⇌ L-Glutamate + 2-Oxo-3-hydroxy-4-phosphobutanoate in the cytosol_0. O Phospho 4 hydroxy L threonine 2 oxoglutarate aminotransferase (EC 2.6.1.52), encoded by fig or 222.273.peg.1558. PROTEIN_ASSOCIATION:fig|222.273.peg.1558
- D-Ribulose5-phosphate + Glyceraldehyde3-phosphate + L-Glutamine → H+ + Phosphate + 3 H2O + L-Glutamate + Pyridoxal phosphate in the cytosol_0. Pyridoxal 5 phosphate synthase, encoded by unknown gene. PROTEIN_ASSOCIATION:Unknown